Tryptophan metabolism in [Bacteroides] sp. CAG:709 (metagenomic species pangenome msp_0416)
Subsystem of Gut microbiome atlas model msp_0416, a genome-scale metabolic model of [Bacteroides] sp. CAG:709 (metagenomic species pangenome msp_0416). It holds 6 reactions.
The model file names no subsystems; reactions are grouped by the subsystem or pathway that their identifiers have in BiGG, VMH, KEGG or MetaCyc, so a group may be only a fragment of its pathway.

1. N-Formylanthranilate amidohydrolase, EC 3.5.1.9
   H2O + Formylanthranilate <=> Formate + H+ + Anthranilate  (cytosol)

2. N-Formyl-L-kynurenine amidohydrolase, EC 3.5.1.9
   H2O + N-Formylkynurenine <=> Formate + H+ + L-Kynurenine  (cytosol)

3. Aryl-formylamine amidohydrolase, EC 3.5.1.9
   H2O + 5-Hydroxy-N-formylkynurenine <=> Formate + H+ + 5-Hydroxykynurenine  (cytosol)

4. Indole-3-acetaldehyde:NAD+ oxidoreductase, EC 1.2.1.3
   H2O + NAD + Indoleacetaldehyde => NADH + 2 H+ + Indoleacetate  (cytosol)

5. Indole-3-acetamide amidohydrolase, EC 3.5.1.4
   H2O + Indole-3-acetamide => NH3 + Indoleacetate  (cytosol)

6. 5-Hydroxyindoleacetaldehyde:NAD+ oxidoreductase, EC 1.2.1.3
   H2O + NAD + 5-Hydroxyindoleacetaldehyde => NADH + 2 H+ + 5-Hydroxyindoleacetate  (cytosol)